One subsystem of AGORA2 Acinetobacter haemolyticus TG21157, a genome-scale metabolic model of Acinetobacter haemolyticus TG21157, version 2.01: 130 reactions and 31 genes.

1. enoyl-[acyl-carrier-protein] reductase (NADH) (n-C10:0), EC 1.3.1.9
   proton + Nicotinamide adenine dinucleotide - reduced + trans-Dec-2-enoyl-[acyl-carrier protein] → Decanoyl-ACP (n-C10:0ACP) + Nicotinamide adenine dinucleotide  (cytosol)
   Genes: B795_RS0102695

2. 3-oxoacyl-[acyl-carrier-protein] synthase (n-C12:0), EC 2.3.1.41
   Decanoyl-ACP (n-C10:0ACP) + proton + Malonyl-[acyl-carrier protein] → 3-Oxododecanoyl-[acyl-carrier protein] + acyl carrier protein + Carbon dioxide  (cytosol)
   Genes: (B795_RS0104635 and unknown gene) or B795_RS0115295

3. 3-oxoacyl-[acyl-carrier-protein] reductase (n-C12:0), EC 1.1.1.100
   3-Oxododecanoyl-[acyl-carrier protein] + proton + Nicotinamide adenine dinucleotide phosphate - reduced ⇌ (R)-3-Hydroxydodecanoyl-[acyl-carrier protein] + Nicotinamide adenine dinucleotide phosphate  (cytosol)
   Genes: B795_RS0113805 or B795_RS0114200 or B795_RS0114735 or B795_RS0109220 or B795_RS0114305

4. Fatty-acyl-ACP synthase (n-C14:0ACP), reversed
   acyl carrier protein + Carbon dioxide + Water + Myristoyl-ACP (n-C14:0ACP) + 2 Nicotinamide adenine dinucleotide phosphate → Dodecanoyl-ACP (n-C12:0ACP) + 3 proton + Malonyl-[acyl-carrier protein] + 2 Nicotinamide adenine dinucleotide phosphate - reduced  (cytosol)

5. 3-oxoacyl-[acyl-carrier-protein] synthase (n-C14:0), EC 2.3.1.41
   Dodecanoyl-ACP (n-C12:0ACP) + proton + Malonyl-[acyl-carrier protein] → 3-Oxotetradecanoyl-[acyl-carrier protein] + acyl carrier protein + Carbon dioxide  (cytosol)
   Genes: (B795_RS0104635 and unknown gene) or B795_RS0115295

6. 3-oxoacyl-[acyl-carrier-protein] reductase (n-C14:0), EC 1.1.1.100
   3-Oxotetradecanoyl-[acyl-carrier protein] + proton + Nicotinamide adenine dinucleotide phosphate - reduced ⇌ (R)-3-Hydroxytetradecanoyl-[acyl-carrier protein] + Nicotinamide adenine dinucleotide phosphate  (cytosol)
   Genes: B795_RS0109220 or B795_RS0114305 or B795_RS0113805 or B795_RS0114200 or B795_RS0114735

7. 3-oxoacyl-[acyl-carrier-protein] synthase (n-C10:0), EC 2.3.1.41
   proton + Malonyl-[acyl-carrier protein] + Octanoyl-ACP (n-C8:0ACP) → 3-Oxodecanoyl-[acyl-carrier protein] + acyl carrier protein + Carbon dioxide  (cytosol)
   Genes: (unknown gene and B795_RS0104635) or B795_RS0115295

8. 3-oxoacyl-[acyl-carrier-protein] reductase (n-C10:0), EC 1.1.1.100
   3-Oxodecanoyl-[acyl-carrier protein] + proton + Nicotinamide adenine dinucleotide phosphate - reduced ⇌ (R)-3-Hydroxydecanoyl-[acyl-carrier protein] + Nicotinamide adenine dinucleotide phosphate  (cytosol)
   Genes: B795_RS0114305 or B795_RS0109220 or B795_RS0114735 or B795_RS0114200 or B795_RS0113805

9. 10-methyl-undecanoyl-ACPmalonyl-[acyl-carrier-protein] C-acyltransferase (decarboxylating), EC 2.3.1.41
   10-methyl-undecanoyl-ACP + proton + Malonyl-[acyl-carrier protein] → 12-methyl-3-oxo-tridecanoyl-ACP + acyl carrier protein + Carbon dioxide  (cytosol)
   Genes: unknown gene and B795_RS0104635

10. 12-methyl-3-oxo-tridecanoyl-ACPNADP+ oxidoreductase, EC 1.1.1.100
   12-methyl-3-oxo-tridecanoyl-ACP + proton + Nicotinamide adenine dinucleotide phosphate - reduced ⇌ 12-methyl-3-hydroxy-tridecanoyl-ACP + Nicotinamide adenine dinucleotide phosphate  (cytosol)
   Genes: B795_RS0114305 or B795_RS0109220 or B795_RS0114200 or B795_RS0114735 or B795_RS0113805

11. 10-methyl-dodecanoyl-ACPmalonyl-[acyl-carrier-protein] C-acyltransferase (decarboxylating), EC 2.3.1.41
   10-methyl-dodecanoyl-ACP + proton + Malonyl-[acyl-carrier protein] → 12-methyl-3-oxo-tetra-decanoyl-ACP + acyl carrier protein + Carbon dioxide  (cytosol)
   Genes: B795_RS0104635 and unknown gene

12. 12-methyl-3-oxo-tetra-decanoyl-ACPNADP+ oxidoreductase, EC 1.1.1.100
   12-methyl-3-oxo-tetra-decanoyl-ACP + proton + Nicotinamide adenine dinucleotide phosphate - reduced ⇌ 12-methyl-3-hydroxy-tetra-decanoyl-ACP + Nicotinamide adenine dinucleotide phosphate  (cytosol)
   Genes: B795_RS0114305 or B795_RS0109220 or B795_RS0114200 or B795_RS0114735 or B795_RS0113805

13. 12-methyl-3-hydroxy-tetra-decanoyl-ACP hydro-lyase, EC 4.2.1.59
   12-methyl-3-hydroxy-tetra-decanoyl-ACP → 12-methyl-trans-tetra-dec-2-enoyl-ACP + Water  (cytosol)

14. 12-methyl-trans-tetra-dec-2-enoyl-ACPNAD+ oxidoreductase (A-specific), EC 1.3.1.9
   12-methyl-trans-tetra-dec-2-enoyl-ACP + proton + Nicotinamide adenine dinucleotide - reduced → 12-methyl-tetra-decanoyl-ACP + Nicotinamide adenine dinucleotide  (cytosol)
   Genes: B795_RS0102695

15. 12-methyl-tetra-decanoyl-ACPmalonyl-[acyl-carrier-protein] C-acyltransferase (decarboxylating), EC 2.3.1.41
   12-methyl-tetra-decanoyl-ACP + proton + Malonyl-[acyl-carrier protein] → 14-methyl-3-oxo-hexa-decanoyl-ACP + acyl carrier protein + Carbon dioxide  (cytosol)
   Genes: unknown gene and B795_RS0104635

16. 14-methyl-3-oxo-hexa-decanoyl-ACPNADP+ oxidoreductase, EC 1.1.1.100
   14-methyl-3-oxo-hexa-decanoyl-ACP + proton + Nicotinamide adenine dinucleotide phosphate - reduced ⇌ 14-methyl-3-hydroxy-hexa-decanoyl-ACP + Nicotinamide adenine dinucleotide phosphate  (cytosol)
   Genes: B795_RS0109220 or B795_RS0114305 or B795_RS0113805 or B795_RS0114200 or B795_RS0114735

17. 14-methyl-3-hydroxy-hexa-decanoyl-ACP hydro-lyase, EC 4.2.1.59
   14-methyl-3-hydroxy-hexa-decanoyl-ACP → 14-methyl-trans-hexa-dec-2-enoyl-ACP + Water  (cytosol)

18. 14-methyl-trans-hexa-dec-2-enoyl-ACPNAD+ oxidoreductase (A-specific), EC 1.3.1.9
   14-methyl-trans-hexa-dec-2-enoyl-ACP + proton + Nicotinamide adenine dinucleotide - reduced → 14-methyl-hexa-decanoyl-ACP + Nicotinamide adenine dinucleotide  (cytosol)
   Genes: B795_RS0102695

19. 11-methyl-dodecanoyl-ACPmalonyl-[acyl-carrier-protein] C-acyltransferase (decarboxylating), EC 2.3.1.41
   11-methyl-dodecanoyl-ACP + proton + Malonyl-[acyl-carrier protein] → 13-methyl-3-oxo-tetra-decanoyl-ACP + acyl carrier protein + Carbon dioxide  (cytosol)
   Genes: B795_RS0104635 and unknown gene

20. 13-methyl-3-oxo-tetra-decanoyl-ACPNADP+ oxidoreductase, EC 1.1.1.100
   13-methyl-3-oxo-tetra-decanoyl-ACP + proton + Nicotinamide adenine dinucleotide phosphate - reduced ⇌ 13-methyl-3-hydroxy-tetra-decanoyl-ACP + Nicotinamide adenine dinucleotide phosphate  (cytosol)
   Genes: B795_RS0109220 or B795_RS0114305 or B795_RS0113805 or B795_RS0114200 or B795_RS0114735

21. 13-methyl-3-hydroxy-tetra-decanoyl-ACP hydro-lyase, EC 4.2.1.59
   13-methyl-3-hydroxy-tetra-decanoyl-ACP → 13-methyl-trans-tetra-dec-2-enoyl-ACP + Water  (cytosol)

22. 13-methyl-trans-tetra-dec-2-enoyl-ACPNAD+ oxidoreductase (A-specific), EC 1.3.1.9
   13-methyl-trans-tetra-dec-2-enoyl-ACP + proton + Nicotinamide adenine dinucleotide - reduced → 13-methyl-tetra-decanoyl-ACP + Nicotinamide adenine dinucleotide  (cytosol)
   Genes: B795_RS0102695

23. 13-methyl-tetra-decanoyl-ACPmalonyl-[acyl-carrier-protein] C-acyltransferase (decarboxylating), EC 2.3.1.41
   13-methyl-tetra-decanoyl-ACP + proton + Malonyl-[acyl-carrier protein] → 15-methyl-3-oxo-hexa-decanoyl-ACP + acyl carrier protein + Carbon dioxide  (cytosol)
   Genes: unknown gene and B795_RS0104635

24. 15-methyl-3-oxo-hexa-decanoyl-ACPNADP+ oxidoreductase, EC 1.1.1.100
   15-methyl-3-oxo-hexa-decanoyl-ACP + proton + Nicotinamide adenine dinucleotide phosphate - reduced ⇌ 15-methyl-3-hydroxy-hexa-decanoyl-ACP + Nicotinamide adenine dinucleotide phosphate  (cytosol)
   Genes: B795_RS0113805 or B795_RS0114735 or B795_RS0114200 or B795_RS0109220 or B795_RS0114305

25. 15-methyl-3-hydroxy-hexa-decanoyl-ACP hydro-lyase, EC 4.2.1.59
   15-methyl-3-hydroxy-hexa-decanoyl-ACP → 15-methyl-trans-hexa-dec-2-enoyl-ACP + Water  (cytosol)

26. 15-methyl-trans-hexa-dec-2-enoyl-ACPNAD+ oxidoreductase (A-specific), EC 1.3.1.9
   15-methyl-trans-hexa-dec-2-enoyl-ACP + proton + Nicotinamide adenine dinucleotide - reduced → 15-methyl-hexa-decanoyl-ACP + Nicotinamide adenine dinucleotide  (cytosol)
   Genes: B795_RS0102695

27. 12-methyl-tridecanoyl-ACPmalonyl-[acyl-carrier-protein] C-acyltransferase (decarboxylating), EC 2.3.1.41
   12-methyl-tridecanoyl-ACP + proton + Malonyl-[acyl-carrier protein] → 14-methyl-3-oxo-pentadecanoyl-ACP + acyl carrier protein + Carbon dioxide  (cytosol)
   Genes: unknown gene and B795_RS0104635

28. 14-methyl-3-oxo-pentadecanoyl-ACPNADP+ oxidoreductase, EC 1.1.1.100
   14-methyl-3-oxo-pentadecanoyl-ACP + proton + Nicotinamide adenine dinucleotide phosphate - reduced ⇌ 14-methyl-3-hydroxy-pentadecanoyl-ACP + Nicotinamide adenine dinucleotide phosphate  (cytosol)
   Genes: B795_RS0109220 or B795_RS0114305 or B795_RS0113805 or B795_RS0114200 or B795_RS0114735

29. 3-oxoacyl-[acyl-carrier-protein] synthase (n-C16:0), EC 2.3.1.41
   proton + Malonyl-[acyl-carrier protein] + Myristoyl-ACP (n-C14:0ACP) → 3-Oxohexadecanoyl-[acyl-carrier protein] + acyl carrier protein + Carbon dioxide  (cytosol)
   Genes: (unknown gene and B795_RS0104635) or B795_RS0115295

30. 3-oxoacyl-[acyl-carrier-protein] reductase (n-C16:0), EC 1.1.1.100
   3-Oxohexadecanoyl-[acyl-carrier protein] + proton + Nicotinamide adenine dinucleotide phosphate - reduced ⇌ R-3-hydroxypalmitoyl-[acyl-carrier protein] + Nicotinamide adenine dinucleotide phosphate  (cytosol)
   Genes: B795_RS0113805 or B795_RS0114200 or B795_RS0114735 or B795_RS0109220 or B795_RS0114305

31. 3-oxoacyl-[acyl-carrier-protein] synthase (n-C18:0), EC 2.3.1.41
   proton + Malonyl-[acyl-carrier protein] + Palmitoyl-ACP (n-C16:0ACP) → 3-Oxooctadecanoyl-[acyl-carrier protein] + acyl carrier protein + Carbon dioxide  (cytosol)
   Genes: B795_RS0104635 and unknown gene

32. 3-oxoacyl-[acyl-carrier-protein] reductase (n-C18:0), EC 1.1.1.100
   3-Oxooctadecanoyl-[acyl-carrier protein] + proton + Nicotinamide adenine dinucleotide phosphate - reduced ⇌ (R)-3-Hydroxyoctadecanoyl-[acyl-carrier protein] + Nicotinamide adenine dinucleotide phosphate  (cytosol)
   Genes: B795_RS0109220 or B795_RS0114305 or B795_RS0113805 or B795_RS0114200 or B795_RS0114735

33. 2-methylpropionyl-ACPmalonyl-[acyl-carrier-protein] C-acyltransferase (decarboxylating), EC 2.3.1.41
   2-methylpropionyl-ACP,isobutyryl-ACP + proton + Malonyl-[acyl-carrier protein] → 4-methyl-3-oxo-pentanoyl-ACP + acyl carrier protein + Carbon dioxide  (cytosol)
   Genes: B795_RS0104635 and unknown gene

34. 4-methyl-3-oxo-pentanoyl-ACPNADP+ oxidoreductase, EC 1.1.1.100
   4-methyl-3-oxo-pentanoyl-ACP + proton + Nicotinamide adenine dinucleotide phosphate - reduced ⇌ 4-methyl-3-hydroxy-pentanoyl-ACP + Nicotinamide adenine dinucleotide phosphate  (cytosol)
   Genes: B795_RS0113805 or B795_RS0114735 or B795_RS0114200 or B795_RS0109220 or B795_RS0114305

35. 3-methylbutanoyl-ACPmalonyl-[acyl-carrier-protein] C-acyltransferase (decarboxylating), EC 2.3.1.41
   3-methylbutanoyl-ACP,isovaleryl-ACP + proton + Malonyl-[acyl-carrier protein] → 5-methyl-3-oxo-hexanoyl-ACP + acyl carrier protein + Carbon dioxide  (cytosol)
   Genes: B795_RS0104635 and unknown gene

36. 5-methyl-3-oxo-hexanoyl-ACPNADP+ oxidoreductase, EC 1.1.1.100
   5-methyl-3-oxo-hexanoyl-ACP + proton + Nicotinamide adenine dinucleotide phosphate - reduced ⇌ 5-methyl-3-hydroxy-hexanoyl-ACP + Nicotinamide adenine dinucleotide phosphate  (cytosol)
   Genes: B795_RS0114735 or B795_RS0114200 or B795_RS0113805 or B795_RS0114305 or B795_RS0109220

37. 5-methyl-3-hydroxy-hexanoyl-ACP hydro-lyase, EC 4.2.1.59
   5-methyl-3-hydroxy-hexanoyl-ACP → 5-methyl-trans-hex-2-enoyl-ACP + Water  (cytosol)

38. 5-methyl-trans-hex-2-enoyl-ACPNAD+ oxidoreductase (A-specific), EC 1.3.1.9
   5-methyl-trans-hex-2-enoyl-ACP + proton + Nicotinamide adenine dinucleotide - reduced → 5-methyl-hexanoyl-ACP + Nicotinamide adenine dinucleotide  (cytosol)
   Genes: B795_RS0102695

39. 5-methyl-hexanoyl-ACPmalonyl-[acyl-carrier-protein] C-acyltransferase (decarboxylating), EC 2.3.1.41
   5-methyl-hexanoyl-ACP + proton + Malonyl-[acyl-carrier protein] → 7-methyl-3-oxo-octanoyl-ACP + acyl carrier protein + Carbon dioxide  (cytosol)
   Genes: B795_RS0104635 and unknown gene

40. 7-methyl-3-oxo-octanoyl-ACPNADP+ oxidoreductase, EC 1.1.1.100
   7-methyl-3-oxo-octanoyl-ACP + proton + Nicotinamide adenine dinucleotide phosphate - reduced ⇌ 7-methyl-3-hydroxy-octanoyl-ACP + Nicotinamide adenine dinucleotide phosphate  (cytosol)
   Genes: B795_RS0109220 or B795_RS0114305 or B795_RS0113805 or B795_RS0114200 or B795_RS0114735

41. 7-methyl-3-hydroxy-octanoyl-ACP hydro-lyase, EC 4.2.1.59
   7-methyl-3-hydroxy-octanoyl-ACP → 7-methyl-trans-oct-2-enoyl-ACP + Water  (cytosol)

42. 7-methyl-trans-oct-2-enoyl-ACPNAD+ oxidoreductase (A-specific), EC 1.3.1.9
   7-methyl-trans-oct-2-enoyl-ACP + proton + Nicotinamide adenine dinucleotide - reduced → 7-methyl-octanoyl-ACP + Nicotinamide adenine dinucleotide  (cytosol)
   Genes: B795_RS0102695

43. 7-methyl-octanoyl-ACPmalonyl-[acyl-carrier-protein] C-acyltransferase (decarboxylating), EC 2.3.1.41
   7-methyl-octanoyl-ACP + proton + Malonyl-[acyl-carrier protein] → 9-methyl-3-oxo-decanoyl-ACP + acyl carrier protein + Carbon dioxide  (cytosol)
   Genes: unknown gene and B795_RS0104635

44. 9-methyl-3-oxo-decanoyl-ACPNADP+ oxidoreductase, EC 1.1.1.100
   9-methyl-3-oxo-decanoyl-ACP + proton + Nicotinamide adenine dinucleotide phosphate - reduced ⇌ 9-methyl-3-hydroxy-decanoyl-ACP + Nicotinamide adenine dinucleotide phosphate  (cytosol)
   Genes: B795_RS0114735 or B795_RS0114200 or B795_RS0113805 or B795_RS0114305 or B795_RS0109220

45. 9-methyl-3-hydroxy-decanoyl-ACP hydro-lyase, EC 4.2.1.59
   9-methyl-3-hydroxy-decanoyl-ACP → 9-methyl-trans-dec-2-enoyl-ACP + Water  (cytosol)

46. 9-methyl-trans-dec-2-enoyl-ACPNAD+ oxidoreductase (A-specific), EC 1.3.1.9
   9-methyl-trans-dec-2-enoyl-ACP + proton + Nicotinamide adenine dinucleotide - reduced → 9-methyl-decanoyl-ACP + Nicotinamide adenine dinucleotide  (cytosol)
   Genes: B795_RS0102695

47. 9-methyl-decanoyl-ACPmalonyl-[acyl-carrier-protein] C-acyltransferase (decarboxylating), EC 2.3.1.41
   9-methyl-decanoyl-ACP + proton + Malonyl-[acyl-carrier protein] → 11-methyl-3-oxo-dodecanoyl-ACP + acyl carrier protein + Carbon dioxide  (cytosol)
   Genes: B795_RS0104635 and unknown gene

48. 11-methyl-3-oxo-dodecanoyl-ACPNADP+ oxidoreductase, EC 1.1.1.100
   11-methyl-3-oxo-dodecanoyl-ACP + proton + Nicotinamide adenine dinucleotide phosphate - reduced ⇌ 11-methyl-3-hydroxy-dodecanoyl-ACP + Nicotinamide adenine dinucleotide phosphate  (cytosol)
   Genes: B795_RS0114305 or B795_RS0109220 or B795_RS0114200 or B795_RS0114735 or B795_RS0113805

49. 11-methyl-3-hydroxy-dodecanoyl-ACP hydro-lyase, EC 4.2.1.59
   11-methyl-3-hydroxy-dodecanoyl-ACP → 11-methyl-trans-dodec-2-enoyl-ACP + Water  (cytosol)

50. 11-methyl-trans-dodec-2-enoyl-ACPNAD+ oxidoreductase (A-specific), EC 1.3.1.9
   11-methyl-trans-dodec-2-enoyl-ACP + proton + Nicotinamide adenine dinucleotide - reduced → 11-methyl-dodecanoyl-ACP + Nicotinamide adenine dinucleotide  (cytosol)
   Genes: B795_RS0102695

51. 4-methyl-3-oxo-hexanoyl-ACPmalonyl-[acyl-carrier-protein] C-acyltransferase (decarboxylating), EC 2.3.1.41
   2-methylbutanoyl-ACP,2-methylbutyryl-ACP + proton + Malonyl-[acyl-carrier protein] → 4-methyl-3-oxo-hexanoyl-ACP + acyl carrier protein + Carbon dioxide  (cytosol)
   Genes: B795_RS0104635 and unknown gene

52. 4-methyl-3-oxo-hexanoyl-ACPNADP+ oxidoreductase, EC 1.1.1.100
   4-methyl-3-oxo-hexanoyl-ACP + proton + Nicotinamide adenine dinucleotide phosphate - reduced ⇌ 4-methyl-3-hydroxy-hexanoyl-ACP + Nicotinamide adenine dinucleotide phosphate  (cytosol)
   Genes: B795_RS0114305 or B795_RS0109220 or B795_RS0114735 or B795_RS0114200 or B795_RS0113805

53. 4-methyl-3-hydroxy-hexanoyl-ACP hydro-lyase, EC 4.2.1.59
   4-methyl-3-hydroxy-hexanoyl-ACP → 4-methyl-trans-hex-2-enoyl-ACP + Water  (cytosol)

54. 4-methyl-trans-hex-2-enoyl-ACPNAD+ oxidoreductase (A-specific), EC 1.3.1.9
   4-methyl-trans-hex-2-enoyl-ACP + proton + Nicotinamide adenine dinucleotide - reduced → 4-methyl-hexanoyl-ACP + Nicotinamide adenine dinucleotide  (cytosol)
   Genes: B795_RS0102695

55. 4-methyl-hexanoyl-ACPmalonyl-[acyl-carrier-protein] C-acyltransferase (decarboxylating), EC 2.3.1.41
   4-methyl-hexanoyl-ACP + proton + Malonyl-[acyl-carrier protein] → 6-methyl-3-oxo-octanoyl-ACP + acyl carrier protein + Carbon dioxide  (cytosol)
   Genes: unknown gene and B795_RS0104635

56. 6-methyl-3-oxo-octanoyl-ACPNADP+ oxidoreductase, EC 1.1.1.100
   6-methyl-3-oxo-octanoyl-ACP + proton + Nicotinamide adenine dinucleotide phosphate - reduced ⇌ 6-methyl-3-hydroxy-octanoyl-ACP + Nicotinamide adenine dinucleotide phosphate  (cytosol)
   Genes: B795_RS0114200 or B795_RS0114735 or B795_RS0113805 or B795_RS0114305 or B795_RS0109220

57. 6-methyl-3-hydroxy-octanoyl-ACP hydro-lyase, EC 4.2.1.59
   6-methyl-3-hydroxy-octanoyl-ACP → 6-methyl-trans-oct-2-enoyl-ACP + Water  (cytosol)

58. 6-methyl-trans-oct-2-enoyl-ACPNAD+ oxidoreductase (A-specific), EC 1.3.1.9
   6-methyl-trans-oct-2-enoyl-ACP + proton + Nicotinamide adenine dinucleotide - reduced → 6-methyl-octanoyl-ACP + Nicotinamide adenine dinucleotide  (cytosol)
   Genes: B795_RS0102695

59. 6-methyl-octanoyl-ACPmalonyl-[acyl-carrier-protein] C-acyltransferase (decarboxylating), EC 2.3.1.41
   6-methyl-octanoyl-ACP + proton + Malonyl-[acyl-carrier protein] → 8-methyl-3-oxo-decanoyl-ACP + acyl carrier protein + Carbon dioxide  (cytosol)
   Genes: unknown gene and B795_RS0104635

60. 8-methyl-3-oxo-decanoyl-ACPNADP+ oxidoreductase, EC 1.1.1.100
   8-methyl-3-oxo-decanoyl-ACP + proton + Nicotinamide adenine dinucleotide phosphate - reduced ⇌ 8-methyl-3-hydroxy-decanoyl-ACP + Nicotinamide adenine dinucleotide phosphate  (cytosol)
   Genes: B795_RS0109220 or B795_RS0114305 or B795_RS0113805 or B795_RS0114200 or B795_RS0114735

61. 8-methyl-3-hydroxy-decanoyl-ACP hydro-lyase, EC 4.2.1.59
   8-methyl-3-hydroxy-decanoyl-ACP → 8-methyl-trans-dec-2-enoyl-ACP + Water  (cytosol)

62. 8-methyl-trans-dec-2-enoyl-ACPNAD+ oxidoreductase (A-specific), EC 1.3.1.9
   8-methyl-trans-dec-2-enoyl-ACP + proton + Nicotinamide adenine dinucleotide - reduced → 8-methyl-decanoyl-ACP + Nicotinamide adenine dinucleotide  (cytosol)
   Genes: B795_RS0102695

63. 8-methyl-decanoyl-ACPmalonyl-[acyl-carrier-protein] C-acyltransferase (decarboxylating), EC 2.3.1.41
   8-methyl-decanoyl-ACP + proton + Malonyl-[acyl-carrier protein] → 10-methyl-3-oxo-dodecanoyl-ACP + acyl carrier protein + Carbon dioxide  (cytosol)
   Genes: unknown gene and B795_RS0104635

64. 10-methyl-3-oxo-dodecanoyl-ACPNADP+ oxidoreductase, EC 1.1.1.100
   10-methyl-3-oxo-dodecanoyl-ACP + proton + Nicotinamide adenine dinucleotide phosphate - reduced ⇌ 10-methyl-3-hydroxy-dodecanoyl-ACP + Nicotinamide adenine dinucleotide phosphate  (cytosol)
   Genes: B795_RS0114305 or B795_RS0109220 or B795_RS0114200 or B795_RS0114735 or B795_RS0113805

65. 10-methyl-3-hydroxy-dodecanoyl-ACP hydro-lyase, EC 4.2.1.59
   10-methyl-3-hydroxy-dodecanoyl-ACP → 10-methyl-trans-dodec-2-enoyl-ACP + Water  (cytosol)

66. 10-methyl-trans-dodec-2-enoyl-ACPNAD+ oxidoreductase (A-specific), EC 1.3.1.9
   10-methyl-trans-dodec-2-enoyl-ACP + proton + Nicotinamide adenine dinucleotide - reduced → 10-methyl-dodecanoyl-ACP + Nicotinamide adenine dinucleotide  (cytosol)
   Genes: B795_RS0102695

67. 4-methyl-pentanoyl-ACPmalonyl-[acyl-carrier-protein] C-acyltransferase (decarboxylating), EC 2.3.1.41
   4-methyl-pentanoyl-ACP + proton + Malonyl-[acyl-carrier protein] → 6-methyl-3-oxo-heptanoyl-ACP + acyl carrier protein + Carbon dioxide  (cytosol)
   Genes: unknown gene and B795_RS0104635

68. 6-methyl-3-oxo-heptanoyl-ACPNADP+ oxidoreductase, EC 1.1.1.100
   6-methyl-3-oxo-heptanoyl-ACP + proton + Nicotinamide adenine dinucleotide phosphate - reduced ⇌ 6-methyl-3-hydroxy-heptanoyl-ACP + Nicotinamide adenine dinucleotide phosphate  (cytosol)
   Genes: B795_RS0114305 or B795_RS0109220 or B795_RS0114735 or B795_RS0114200 or B795_RS0113805

69. 3-oxoacyl-[acyl-carrier-protein] synthase (n-C6:0), EC 2.3.1.41
   Butyryl-ACP (n-C4:0ACP) + proton + Malonyl-[acyl-carrier protein] → 3-Oxohexanoyl-[acyl-carrier protein] + acyl carrier protein + Carbon dioxide  (cytosol)
   Genes: (unknown gene and B795_RS0104635) or B795_RS0115295

70. 3-oxoacyl-[acyl-carrier-protein] reductase (n-C6:0), EC 1.1.1.100
   3-Oxohexanoyl-[acyl-carrier protein] + proton + Nicotinamide adenine dinucleotide phosphate - reduced ⇌ (R)-3-Hydroxyhexanoyl-[acyl-carrier protein] + Nicotinamide adenine dinucleotide phosphate  (cytosol)
   Genes: B795_RS0114735 or B795_RS0114200 or B795_RS0113805 or B795_RS0114305 or B795_RS0109220

71. 6-methyl-heptanoyl-ACPmalonyl-[acyl-carrier-protein] C-acyltransferase (decarboxylating), EC 2.3.1.41
   6-methyl-heptanoyl-ACP + proton + Malonyl-[acyl-carrier protein] → 8-methyl-3-oxo-nonanoyl-ACP + acyl carrier protein + Carbon dioxide  (cytosol)
   Genes: B795_RS0104635 and unknown gene

72. 8-methyl-3-oxo-nonanoyl-ACPNADP+ oxidoreductase, EC 1.1.1.100
   8-methyl-3-oxo-nonanoyl-ACP + proton + Nicotinamide adenine dinucleotide phosphate - reduced ⇌ 8-methyl-3-hydroxy-nonanoyl-ACP + Nicotinamide adenine dinucleotide phosphate  (cytosol)
   Genes: B795_RS0114305 or B795_RS0109220 or B795_RS0114735 or B795_RS0114200 or B795_RS0113805

73. 3-oxoacyl-[acyl-carrier-protein] synthase (n-C8:0), EC 2.3.1.41
   proton + Hexanoyl-ACP (n-C6:0ACP) + Malonyl-[acyl-carrier protein] → 3-Oxooctanoyl-[acyl-carrier protein] + acyl carrier protein + Carbon dioxide  (cytosol)
   Genes: (unknown gene and B795_RS0104635) or B795_RS0115295

74. 3-oxoacyl-[acyl-carrier-protein] reductase (n-C8:0), EC 1.1.1.100
   3-Oxooctanoyl-[acyl-carrier protein] + proton + Nicotinamide adenine dinucleotide phosphate - reduced ⇌ (R)-3-Hydroxyoctanoyl-[acyl-carrier protein] + Nicotinamide adenine dinucleotide phosphate  (cytosol)
   Genes: B795_RS0114305 or B795_RS0109220 or B795_RS0114735 or B795_RS0114200 or B795_RS0113805

75. 8-methyl-nonanoyl-ACPmalonyl-[acyl-carrier-protein] C-acyltransferase (decarboxylating), EC 2.3.1.41
   8-methyl-nonanoyl-ACP + proton + Malonyl-[acyl-carrier protein] → 10-methyl-3-oxo-undecanoyl-ACP + acyl carrier protein + Carbon dioxide  (cytosol)
   Genes: unknown gene and B795_RS0104635

76. 10-methyl-3-oxo-undecanoyl-ACPNADP+ oxidoreductase, EC 1.1.1.100
   10-methyl-3-oxo-undecanoyl-ACP + proton + Nicotinamide adenine dinucleotide phosphate - reduced ⇌ 10-methyl-3-hydroxy-undecanoyl-ACP + Nicotinamide adenine dinucleotide phosphate  (cytosol)
   Genes: B795_RS0114735 or B795_RS0114200 or B795_RS0113805 or B795_RS0114305 or B795_RS0109220

77. beta-ketoacyl-ACP synthase, EC 2.3.1.41
   Acetyl-ACP + proton + Malonyl-[acyl-carrier protein] → acyl carrier protein + Acetoacetyl-ACP + Carbon dioxide  (cytosol)
   Genes: (unknown gene and B795_RS0104635) or B795_RS0115295

78. 3-oxoacyl-[acyl-carrier-protein] reductase (n-C4:0), EC 1.1.1.100
   Acetoacetyl-ACP + proton + Nicotinamide adenine dinucleotide phosphate - reduced ⇌ (3R)-3-Hydroxyacyl-[acyl-carrier protein] + Nicotinamide adenine dinucleotide phosphate  (cytosol)
   Genes: B795_RS0113805 or B795_RS0114200 or B795_RS0114735 or B795_RS0109220 or B795_RS0114305

79. 10-methyl-trans-undec-2-enoyl-ACPNAD+ oxidoreductase (A-specific), EC 1.3.1.9
   10-methyl-trans-undec-2-enoyl-ACP + proton + Nicotinamide adenine dinucleotide - reduced → 10-methyl-undecanoyl-ACP + Nicotinamide adenine dinucleotide  (cytosol)
   Genes: B795_RS0102695

80. enoyl-[acyl-carrier-protein] reductase (NADH) (n-C12:0), EC 1.3.1.9
   proton + Nicotinamide adenine dinucleotide - reduced + trans-Dodec-2-enoyl-[acyl-carrier protein] → Dodecanoyl-ACP (n-C12:0ACP) + Nicotinamide adenine dinucleotide  (cytosol)
   Genes: B795_RS0102695

81. 12-methyl-trans-tridec-2-enoyl-ACPNAD+ oxidoreductase (A-specific), EC 1.3.1.9
   12-methyl-trans-tridec-2-enoyl-ACP + proton + Nicotinamide adenine dinucleotide - reduced → 12-methyl-tridecanoyl-ACP + Nicotinamide adenine dinucleotide  (cytosol)
   Genes: B795_RS0102695

82. enoyl-[acyl-carrier-protein] reductase (NADH) (n-C14:0), EC 1.3.1.9
   proton + Nicotinamide adenine dinucleotide - reduced + trans-Tetradec-2-enoyl-[acyl-carrier protein] → Myristoyl-ACP (n-C14:0ACP) + Nicotinamide adenine dinucleotide  (cytosol)
   Genes: B795_RS0102695

83. 14-methyl-trans-pentadec-2-enoyl-ACPNAD+ oxidoreductase (A-specific), EC 1.3.1.9
   14-methyl-trans-pentadec-2-enoyl-ACP + proton + Nicotinamide adenine dinucleotide - reduced → 14-methyl-pentadecanoyl-ACP + Nicotinamide adenine dinucleotide  (cytosol)
   Genes: B795_RS0102695

84. enoyl-[acyl-carrier-protein] reductase (NADH) (n-C16:0), EC 1.3.1.9
   proton + Nicotinamide adenine dinucleotide - reduced + trans-Hexadec-2-enoyl-[acyl-carrier protein] → Nicotinamide adenine dinucleotide + Palmitoyl-ACP (n-C16:0ACP)  (cytosol)
   Genes: B795_RS0102695

85. enoyl-[acyl-carrier-protein] reductase (NADH) (n-C18:0), EC 1.3.1.9
   proton + Nicotinamide adenine dinucleotide - reduced + trans-octadec-2-enoyl-[acyl-carrier protein] → Nicotinamide adenine dinucleotide + Octadecanoyl-ACP (n-C18:0ACP)  (cytosol)
   Genes: B795_RS0102695

86. enoyl-[acyl-carrier-protein] reductase (NADH) (n-C4:0), EC 1.3.1.9
   But-2-enoyl-[acyl-carrier protein] + proton + Nicotinamide adenine dinucleotide - reduced → Butyryl-ACP (n-C4:0ACP) + Nicotinamide adenine dinucleotide  (cytosol)
   Genes: B795_RS0102695

87. 4-methyl-trans-pent-2-enoyl-ACPNAD+ oxidoreductase (A-specific), EC 1.3.1.9
   4-methyl-trans-pent-2-enoyl-ACP + proton + Nicotinamide adenine dinucleotide - reduced → 4-methyl-pentanoyl-ACP + Nicotinamide adenine dinucleotide  (cytosol)
   Genes: B795_RS0102695

88. enoyl-[acyl-carrier-protein] reductase (NADH) (n-C6:0), EC 1.3.1.9
   proton + Nicotinamide adenine dinucleotide - reduced + trans-Hex-2-enoyl-[acyl-carrier protein] → Hexanoyl-ACP (n-C6:0ACP) + Nicotinamide adenine dinucleotide  (cytosol)
   Genes: B795_RS0102695

89. 6-methyl-trans-hept-2-enoyl-ACPNAD+ oxidoreductase (A-specific), EC 1.3.1.9
   6-methyl-trans-hept-2-enoyl-ACP + proton + Nicotinamide adenine dinucleotide - reduced → 6-methyl-heptanoyl-ACP + Nicotinamide adenine dinucleotide  (cytosol)
   Genes: B795_RS0102695

90. enoyl-[acyl-carrier-protein] reductase (NADH) (n-C8:0), EC 1.3.1.9
   proton + Nicotinamide adenine dinucleotide - reduced + trans-Oct-2-enoyl-[acyl-carrier protein] → Nicotinamide adenine dinucleotide + Octanoyl-ACP (n-C8:0ACP)  (cytosol)
   Genes: B795_RS0102695

91. 8-methyl-trans-non-2-enoyl-ACPNAD+ oxidoreductase (A-specific), EC 1.3.1.9
   8-methyl-trans-non-2-enoyl-ACP + proton + Nicotinamide adenine dinucleotide - reduced → 8-methyl-nonanoyl-ACP + Nicotinamide adenine dinucleotide  (cytosol)
   Genes: B795_RS0102695

92. 3-hydroxyacyl-CoA dehydratase (3-hydroxyisobutyryl-CoA), EC 4.2.1.17
   2-Methylprop-2-enoyl-CoA + Water → (S)-3-Hydroxyisobutyryl-CoA  (cytosol)
   Genes: B795_RS0109600 or B795_RS0113975 or B795_RS0110950 or WP_008942173.1 or WP_004638222.1 or B795_RS0106865 or B795_RS0105445 or WP_008941401.1 or B795_RS0107625

93. 2-Methylprop-2-enoyl-CoA (2-Methylbut-2-enoyl-CoA), EC 4.2.1.17
   2-methylcrotonoyl-CoA(4-) + Water ⇌ (2S,3S)-3-hydroxy-2-methylbutanoyl-CoA(4-)  (cytosol)
   Genes: (B795_RS0107625 or WP_008941401.1 or B795_RS0105445 or B795_RS0110950 or WP_008942173.1 or B795_RS0109600 or B795_RS0113975 or B795_RS0106865 or WP_004638222.1) or B795_RS0106005

94. 3-hydroxyacyl-CoA dehydrogenase (2-Methylacetoacetyl-CoA), EC 1.1.1.35
   (2S,3S)-3-hydroxy-2-methylbutanoyl-CoA(4-) + Nicotinamide adenine dinucleotide ⇌ 2-methylacetoacetyl-CoA(4-) + proton + Nicotinamide adenine dinucleotide - reduced  (cytosol)
   Genes: ((B795_RS0105445 or B795_RS0106005 or B795_RS0101265 or WP_008942337.1) and B795_RS0106005) or WP_008941031.1 or (B795_RS0105445 or B795_RS0106005 or WP_008942337.1 or B795_RS0101265)

95. Fatty-Acid- Coenzyme A Ligase (Tetradecanoate), EC 6.2.1.3
   ATP + Coenzyme A + tetradecanoate (n-C14:0) → AMP + Diphosphate + Tetradecanoyl-CoA (n-C14:0CoA)  (cytosol)
   Genes: B795_RS0107995 or B795_RS0104935 or DS737_RS14935 or B795_RS0107400

96. C160 Fatty Acid Activation, EC 6.2.1.3
   ATP + Coenzyme A + Hexadecanoate (n-C16:0) → AMP + Palmitoyl-CoA (n-C16:0CoA) + Diphosphate  (cytosol)
   Genes: B795_RS0107995 or B795_RS0104935 or DS737_RS14935 or B795_RS0107400

97. Fatty-Acid- Coenzyme A Ligase (Hexadecenoate)
   ATP + Coenzyme A + Hexadecenoate (n-C16:1) ⇌ AMP + Hexadecenoyl-CoA (n-C16:1CoA) + Diphosphate  (cytosol)
   Genes: DS737_RS14935 or B795_RS0107400 or B795_RS0104935 or B795_RS0107995

98. C180 Fatty Acid Activation, EC 6.2.1.3
   ATP + Coenzyme A + octadecanoate (n-C18:0) → AMP + Diphosphate + Stearoyl-CoA (n-C18:0CoA)  (cytosol)
   Genes: B795_RS0107995 or B795_RS0104935 or B795_RS0107400 or DS737_RS14935

99. C181 Fatty Acid Activation, EC 6.2.1.3
   ATP + Coenzyme A + octadecenoate (n-C18:1) → AMP + Octadecenoyl-CoA (n-C18:1CoA) + Diphosphate  (cytosol)
   Genes: B795_RS0107995 or B795_RS0104935 or B795_RS0107400 or DS737_RS14935

100. fatty-acid--CoA ligase (ANTEISO15), EC 6.2.1.3
   ATP + Coenzyme A + Fatty acid (Anteiso-C15:0) ⇌ fa4coa,Anteiso-C15:0 CoA Anteisopentadecanoyl-CoA + AMP + Diphosphate  (cytosol)
   Genes: B795_RS0107400 or DS737_RS14935 or B795_RS0107995 or B795_RS0104935

101. fatty-acid--CoA ligase (ANTEISO17), EC 6.2.1.3
   ATP + Coenzyme A + Fatty acid (Anteiso-C17:0) ⇌ fa12coa,Anteiso-C17:0 CoA Anteisoheptadecanoyl-CoA + AMP + Diphosphate  (cytosol)
   Genes: DS737_RS14935 or B795_RS0107400 or B795_RS0107995 or B795_RS0104935

102. fatty-acid--CoA ligase (ISO14), EC 6.2.1.3
   ATP + Coenzyme A + Fatty acid (Iso-C14:0) ⇌ AMP + fa1coa,Iso-C14:0 CoA Isotetradecanoyl-CoA + Diphosphate  (cytosol)
   Genes: B795_RS0107995 or B795_RS0104935 or DS737_RS14935 or B795_RS0107400

103. fatty-acid--CoA ligase (ISO15), EC 6.2.1.3
   ATP + Coenzyme A + Fatty acid (Iso-C15:0) ⇌ AMP + fa3coa,Iso-C15:0 CoA Isopentadecanoyl-CoA + Diphosphate  (cytosol)
   Genes: B795_RS0104935 or B795_RS0107995 or B795_RS0107400 or DS737_RS14935

104. fatty-acid--CoA ligase (ISO16), EC 6.2.1.3
   ATP + Coenzyme A + Fatty acid (iso-C16:0) ⇌ AMP + fa6coa,Iso-C16:0 CoA Isohexadecanoyl-CoA + Diphosphate  (cytosol)
   Genes: B795_RS0107400 or DS737_RS14935 or B795_RS0107995 or B795_RS0104935

105. fatty-acid--CoA ligase (ISO17), EC 6.2.1.3
   ATP + Coenzyme A + Fatty acid (Iso-C17:0) ⇌ AMP + fa11coa, Iso-C17:0 CoA Isoheptadecanoyl-CoA + Diphosphate  (cytosol)
   Genes: B795_RS0104935 or B795_RS0107995 or B795_RS0107400 or DS737_RS14935

106. 3-hydroxyacyl-CoA dehydrogenase (acetoacetyl-CoA), EC 1.1.1.35
   Acetoacetyl-CoA + proton + Nicotinamide adenine dinucleotide - reduced ⇌ (S)-3-hydroxybutanoyl-CoA(4-) + Nicotinamide adenine dinucleotide  (cytosol)
   Genes: ((B795_RS0106005 or WP_008942337.1 or B795_RS0101265 or B795_RS0105445) and B795_RS0106005) or (B795_RS0105445 or WP_008942337.1 or B795_RS0101265 or B795_RS0106005)

107. 3-hydroxyacyl-CoA dehydratase (3-hydroxybutanoyl-CoA), EC 4.2.1.17
   (S)-3-hydroxybutanoyl-CoA(4-) ⇌ crotonoyl-CoA(4-) + Water  (cytosol)
   Genes: WP_008942173.1 or B795_RS0110950 or B795_RS0113975 or B795_RS0109600 or B795_RS0106865 or WP_004638222.1 or WP_008941401.1 or B795_RS0107625 or B795_RS0105445

108. 3-hydroxyacyl-CoA dehydrogenase (3-oxohexanoyl-CoA), EC 1.1.1.35
   3-Oxohexanoyl-CoA + proton + Nicotinamide adenine dinucleotide - reduced ⇌ (S)-3-Hydroxyhexanoyl-CoA + Nicotinamide adenine dinucleotide  (cytosol)
   Genes: ((B795_RS0106005 or WP_008942337.1 or B795_RS0101265 or B795_RS0105445) and B795_RS0106005) or (B795_RS0105445 or B795_RS0106005 or WP_008942337.1 or B795_RS0101265)

109. 3-hydroxyacyl-CoA dehydrogenase (3-oxooctanoyl-CoA), EC 1.1.1.35
   3-Oxooctanoyl-CoA + proton + Nicotinamide adenine dinucleotide - reduced ⇌ (S)-3-Hydroxyoctanoyl-CoA + Nicotinamide adenine dinucleotide  (cytosol)
   Genes: (B795_RS0106005 and (B795_RS0101265 or WP_008942337.1 or B795_RS0106005 or B795_RS0105445)) or (WP_008942337.1 or B795_RS0101265 or B795_RS0106005 or B795_RS0105445)

110. 3-hydroxyacyl-CoA dehydratase (3-hydroxyoctanoyl-CoA), EC 4.2.1.17
   (S)-3-Hydroxyoctanoyl-CoA ⇌ Water + trans-Oct-2-enoyl-CoA  (cytosol)
   Genes: B795_RS0107625 or WP_008941401.1 or B795_RS0105445 or B795_RS0106865 or WP_004638222.1 or B795_RS0110950 or WP_008942173.1 or B795_RS0109600 or B795_RS0113975

111. acyl-CoA dehydrogenase (octanoyl-CoA), reversed, EC 1.3.8.7, 1.3.8.8
   proton + Nicotinamide adenine dinucleotide - reduced + trans-Oct-2-enoyl-CoA → Nicotinamide adenine dinucleotide + Octanoyl-CoA (n-C8:0CoA)  (cytosol)
   Genes: B795_RS0116220 or B795_RS0107750 or B795_RS0103585

112. 3-hydroxyacyl-CoA dehydrogenase (3-oxodecanoyl-CoA), EC 1.1.1.35
   3-Oxodecanoyl-CoA + proton + Nicotinamide adenine dinucleotide - reduced ⇌ (S)-3-Hydroxydecanoyl-CoA + Nicotinamide adenine dinucleotide  (cytosol)
   Genes: (B795_RS0106005 and (B795_RS0106005 or B795_RS0101265 or WP_008942337.1 or B795_RS0105445)) or (B795_RS0105445 or WP_008942337.1 or B795_RS0101265 or B795_RS0106005)

113. 3-hydroxyacyl-CoA dehydratase (3-hydroxydecanoyl-CoA), EC 4.2.1.17
   (S)-3-Hydroxydecanoyl-CoA ⇌ trans-Dec-2-enoyl-CoA + Water  (cytosol)
   Genes: B795_RS0113975 or B795_RS0109600 or WP_008942173.1 or B795_RS0110950 or WP_004638222.1 or B795_RS0106865 or B795_RS0105445 or B795_RS0107625 or WP_008941401.1

114. acyl-CoA dehydrogenase (decanoyl-CoA), reversed, EC 1.3.8.7, 1.3.8.8
   trans-Dec-2-enoyl-CoA + proton + Nicotinamide adenine dinucleotide - reduced → Decanoyl-CoA (n-C10:0CoA) + Nicotinamide adenine dinucleotide  (cytosol)
   Genes: B795_RS0103585 or B795_RS0107750 or B795_RS0116220

115. 3-hydroxyacyl-CoA dehydrogenase (3-oxododecanoyl-CoA), EC 1.1.1.35
   3-Oxododecanoyl-CoA + proton + Nicotinamide adenine dinucleotide - reduced ⇌ (S)-3-Hydroxydodecanoyl-CoA + Nicotinamide adenine dinucleotide  (cytosol)
   Genes: ((B795_RS0106005 or B795_RS0101265 or WP_008942337.1 or B795_RS0105445) and B795_RS0106005) or (B795_RS0105445 or WP_008942337.1 or B795_RS0101265 or B795_RS0106005)

116. 3-hydroxyacyl-CoA dehydratase (3-hydroxydodecanoyl-CoA), EC 4.2.1.17
   (S)-3-Hydroxydodecanoyl-CoA ⇌ trans-Dodec-2-enoyl-CoA + Water  (cytosol)
   Genes: B795_RS0106865 or WP_004638222.1 or B795_RS0110950 or WP_008942173.1 or B795_RS0109600 or B795_RS0113975 or WP_008941401.1 or B795_RS0107625 or B795_RS0105445

117. acyl-CoA dehydrogenase (dodecanoyl-CoA), reversed, EC 1.3.8.7, 1.3.8.8
   trans-Dodec-2-enoyl-CoA + proton + Nicotinamide adenine dinucleotide - reduced → Dodecanoyl-CoA (n-C12:0CoA) + Nicotinamide adenine dinucleotide  (cytosol)
   Genes: B795_RS0103585 or B795_RS0107750 or B795_RS0116220

118. 3-hydroxyacyl-CoA dehydrogenase (3-oxotetradecanoyl-CoA), EC 1.1.1.35
   3-Oxotetradecanoyl-CoA + proton + Nicotinamide adenine dinucleotide - reduced ⇌ (S)-3-Hydroxytetradecanoyl-CoA + Nicotinamide adenine dinucleotide  (cytosol)
   Genes: (B795_RS0106005 and (B795_RS0105445 or B795_RS0106005 or B795_RS0101265 or WP_008942337.1)) or (B795_RS0105445 or B795_RS0106005 or WP_008942337.1 or B795_RS0101265)

119. 3-hydroxyacyl-CoA dehydratase (3-hydroxytetradecanoyl-CoA), EC 4.2.1.17
   (S)-3-Hydroxytetradecanoyl-CoA ⇌ Water + trans-Tetradec-2-enoyl-CoA  (cytosol)
   Genes: B795_RS0106865 or WP_004638222.1 or B795_RS0110950 or WP_008942173.1 or B795_RS0109600 or B795_RS0113975 or WP_008941401.1 or B795_RS0107625 or B795_RS0105445

120. acyl-CoA dehydrogenase (tetradecanoyl-CoA), reversed, EC 1.3.8.7, 1.3.8.8
   proton + Nicotinamide adenine dinucleotide - reduced + trans-Tetradec-2-enoyl-CoA → Nicotinamide adenine dinucleotide + Tetradecanoyl-CoA (n-C14:0CoA)  (cytosol)
   Genes: B795_RS0103585 or B795_RS0107750 or B795_RS0116220

121. 3-hydroxyacyl-CoA dehydrogenase (3-oxohexadecanoyl-CoA), EC 1.1.1.35
   3-oxopalmitoyl-CoA(4-) + proton + Nicotinamide adenine dinucleotide - reduced ⇌ (S)-3-Hydroxyhexadecanoyl-CoA + Nicotinamide adenine dinucleotide  (cytosol)
   Genes: (B795_RS0106005 and (B795_RS0105445 or WP_008942337.1 or B795_RS0101265 or B795_RS0106005)) or (B795_RS0105445 or B795_RS0106005 or WP_008942337.1 or B795_RS0101265)

122. 3-hydroxyacyl-CoA dehydratase (3-hydroxyhexadecanoyl-CoA), EC 4.2.1.17
   (S)-3-Hydroxyhexadecanoyl-CoA ⇌ Water + trans-Hexadec-2-enoyl-CoA  (cytosol)
   Genes: B795_RS0113975 or B795_RS0109600 or WP_008942173.1 or B795_RS0110950 or WP_004638222.1 or B795_RS0106865 or B795_RS0105445 or B795_RS0107625 or WP_008941401.1

123. acyl-CoA dehydrogenase (hexadecanoyl-CoA), irreversible, EC 1.3.8.7, 1.3.8.8
   proton + trans-Hexadec-2-enoyl-CoA + Nicotinamide adenine dinucleotide - reduced → Nicotinamide adenine dinucleotide + Palmitoyl-CoA (n-C16:0CoA)  (cytosol)
   Genes: B795_RS0107750 or B795_RS0103585 or B795_RS0116220

124. 3-hydroxyadipyl-CoA dehydrogenase (NADH), EC 1.1.1.35
   (3S)-3-Hydroxyadipyl-CoA + Nicotinamide adenine dinucleotide → proton + Nicotinamide adenine dinucleotide - reduced + 3-Oxoadipyl-CoA  (cytosol)
   Genes: (B795_RS0106005 and (B795_RS0105445 or WP_008942337.1 or B795_RS0101265 or B795_RS0106005)) or (B795_RS0105445 or WP_008942337.1 or B795_RS0101265 or B795_RS0106005)

125. Palmitoyl Coenzyme A Hydrolase
   arachidyl coenzyme A + Water ⇌ arachidate + Coenzyme A + proton  (cytosol)
   Genes: B795_RS0111535

126. Palmitoyl Coenzyme A Hydrolase
   docosanoylcoa + Water ⇌ Coenzyme A + Behenic acid + proton  (cytosol)
   Genes: WP_017396668.1 or B795_RS0110150

127. Palmitoyl Coenzyme A Hydrolase, EC 3.1.2.2
   Water + tetracosanoyl-CoA (n-C24:0CoA) ⇌ Coenzyme A + proton + lignocerate  (cytosol)
   Genes: B795_RS0110150 or WP_017396668.1

128. RE3237
   Water + nervonyl coenzyme A ⇌ Coenzyme A + proton + nervonate  (cytosol)
   Genes: B795_RS0110150 or WP_017396668.1

129. RE3238
   11-cis-eicosenoyl-CoA + Water ⇌ Eicosenoic acid + Coenzyme A + proton  (cytosol)
   Genes: WP_017396668.1 or B795_RS0110150

130. RE3239
   cis-13-docosenoyl-CoA + Water ⇌ Coenzyme A + docosenoic acid (C22:1) + proton  (cytosol)
   Genes: WP_017396668.1 or B795_RS0110150

Genes: B795_RS0114305, B795_RS0109220, B795_RS0114735, B795_RS0114200, B795_RS0113805, B795_RS0104635, B795_RS0115295, B795_RS0116220, B795_RS0107750, B795_RS0103585, B795_RS0102695, WP_008942173.1, B795_RS0110950, B795_RS0113975, B795_RS0109600, B795_RS0106865, WP_004638222.1, WP_008941401.1, B795_RS0107625, B795_RS0105445, B795_RS0106005, B795_RS0107995, B795_RS0104935, DS737_RS14935, B795_RS0107400, WP_008942337.1, B795_RS0101265, WP_008941031.1, B795_RS0111535, WP_017396668.1, B795_RS0110150

Subsystem: Fatty acid synthesis